Sulfadiazine-degrading microbial community (Dengtongchu/Community_gsmm): Pentose and glucuronate interconversions
Organism: an organism or community that the file does not name
7 reactions and 5 genes.
The model file names no subsystems; reactions are grouped by the subsystem or pathway that their identifiers have in BiGG, VMH, KEGG or MetaCyc, so a group may be only a fragment of its pathway.

1. UTP-glucose-1-phosphate uridylyltransferase (irreversible), EC 2.7.7.64, 2.7.7.9
   D-Glucose 1-phosphate + H+ + UTP => Diphosphate + UDPglucose  (cytosol)
   Genes: G_XPP27508_1 [XPP27508_1_Leucobacter_sp__isolate_H4]

2. Glucuronate isomerase (D-galacturonate), EC 5.3.1.12
   D-Galacturonate <=> D-Tagaturonate  (cytosol)

3. L-ribulokinase (L-ribulose), EC 2.7.1.16
   ATP + L-Ribulose => ADP + H+ + L-Ribulose 5-phosphate  (cytosol)

4. L-ribulose-phosphate 4-epimerase, EC 5.1.3.4
   L-Ribulose 5-phosphate <=> D-Xylulose 5-phosphate  (cytosol)
   Genes: G_XPP26132_1 [XPP26132_1_Leucobacter_sp__isolate_H4]

5. UTP-glucose-1-phosphate uridylyltransferase (irreversible), EC 2.7.7.64, 2.7.7.9
   D-Glucose 1-phosphate + H+ + UTP => Diphosphate + UDPglucose  (cytosol)
   Genes: G_XPB96324_1 [XPB96324_1_Nocardioides_sp__T5]

6. Xylose isomerase, EC 5.3.1.5
   D-Xylose <=> D-Xylulose  (cytosol)
   Genes: G_XPB93149_1 [XPB93149_1_Nocardioides_sp__T5]

7. Xylulokinase, EC 2.7.1.17
   ATP + D-Xylulose => ADP + H+ + D-Xylulose 5-phosphate  (cytosol)
   Genes: G_XPB93155_1 [XPB93155_1_Nocardioides_sp__T5]

Genes: G_XPP27508_1, G_XPP26132_1, G_XPB96324_1, G_XPB93149_1, G_XPB93155_1